# Biosynthesis of nucleotide sugars - Natranaerobius thermophilus
KEGG pathway nth01250
Organism: Natranaerobius thermophilus (Prokaryotes > Bacteria > Clostridia > Natranaerobius)
Derived from the reference map by orthology, which does not show that the pathway is active here.
Class: Pathway map

UDP-MurNAc biosynthesis, Fru-6P => UDP-MurNAc (module M00995, complete in this genome)
1) D-Fructose 6-phosphate => D-Glucosamine 6-phosphate. L-Glutamine + D-Fructose 6-phosphate <=> L-Glutamate + D-Glucosamine 6-phosphate (R00768, EC 2.6.1.16). Catalysed by glutamine---fructose-6-phosphate transaminase (isomerizing): Nther_0244.
2) D-Glucosamine 6-phosphate => alpha-D-Glucosamine 1-phosphate. alpha-D-Glucosamine 1-phosphate <=> D-Glucosamine 6-phosphate (R02060, EC 5.4.2.10). Catalysed by phosphoglucosamine mutase: Nther_0242.
3) alpha-D-Glucosamine 1-phosphate => N-Acetyl-alpha-D-glucosamine 1-phosphate. Acetyl-CoA + alpha-D-Glucosamine 1-phosphate <=> CoA + N-Acetyl-alpha-D-glucosamine 1-phosphate (R05332, EC 2.3.1.157). Catalysed by bifunctional UDP-N-acetylglucosamine pyrophosphorylase / glucosamine-1-phosphate N-acetyltransferase: Nther_0060.
4) N-Acetyl-alpha-D-glucosamine 1-phosphate => UDP-N-acetyl-alpha-D-glucosamine. UTP + N-Acetyl-alpha-D-glucosamine 1-phosphate <=> Diphosphate + UDP-N-acetyl-alpha-D-glucosamine (R00416, EC 2.7.7.23). Catalysed by bifunctional UDP-N-acetylglucosamine pyrophosphorylase / glucosamine-1-phosphate N-acetyltransferase: Nther_0060.
5) UDP-N-acetyl-alpha-D-glucosamine => UDP-N-acetyl-3-(1-carboxyvinyl)-D-glucosamine. Phosphoenolpyruvate + UDP-N-acetyl-alpha-D-glucosamine <=> UDP-N-acetyl-3-(1-carboxyvinyl)-D-glucosamine + Orthophosphate (R00660, EC 2.5.1.7). Catalysed by UDP-N-acetylglucosamine 1-carboxyvinyltransferase: Nther_1305, Nther_2840.
6) UDP-N-acetyl-3-(1-carboxyvinyl)-D-glucosamine => UDP-N-acetylmuramate. UDP-N-acetylmuramate + NAD+ <=> UDP-N-acetyl-3-(1-carboxyvinyl)-D-glucosamine + NADH + H+ (R03191, EC 1.3.1.98). Catalysed by UDP-N-acetylmuramate dehydrogenase: Nther_0992. Alternatively: UDP-N-acetylmuramate + NADP+ <=> UDP-N-acetyl-3-(1-carboxyvinyl)-D-glucosamine + NADPH + H+ (R03192, EC 1.3.1.98). Catalysed by UDP-N-acetylmuramate dehydrogenase: Nther_0992.

UDP-ManNAcA biosynthesis, UDP-GlcNAc => UDP-ManNAcA (module M01014, complete in this genome)
1) UDP-N-acetyl-alpha-D-glucosamine <=> UDP-N-acetyl-D-mannosamine (R00420, EC 5.1.3.14). Catalysed by UDP-N-acetylglucosamine 2-epimerase (non-hydrolysing): Nther_2855.
2) UDP-N-acetyl-D-mannosamine => UDP-N-acetyl-D-mannosaminouronate. UDP-N-acetyl-D-mannosamine + 2 NAD+ + H2O <=> UDP-N-acetyl-D-mannosaminouronate + 2 NADH + 2 H+ (R03317, EC 1.1.1.336). Catalysed by UDP-N-acetyl-D-mannosaminuronic acid dehydrogenase: Nther_2529.

UDP-Glc biosynthesis, Glc => UDP-Glc (module M00549, partly present)
1) alpha-D-Glucose => alpha-D-Glucose 6-phosphate. ATP + alpha-D-Glucose <=> ADP + alpha-D-Glucose 6-phosphate (R01786, EC 2.7.1.2). Catalysed by glucokinase: Nther_2005.
2) alpha-D-Glucose 6-phosphate => D-Glucose 1-phosphate. Reaction R00959. No gene is listed for this step.
3) D-Glucose 1-phosphate => UDP-glucose. UTP + D-Glucose 1-phosphate <=> Diphosphate + UDP-glucose (R00289, EC 2.7.7.9). Catalysed by UTP--glucose-1-phosphate uridylyltransferase: Nther_1583, Nther_2537.

Further reactions
* UDP-glucose => UDP-glucuronate. UDP-glucose + H2O + 2 NAD+ <=> UDP-glucuronate + 2 NADH + 2 H+ (R00286, EC 1.1.1.22). Catalysed by UDPglucose 6-dehydrogenase: Nther_1581, Nther_2536.
* UDP-glucose <=> UDP-alpha-D-galactose (R00291, EC 5.1.3.2). Catalysed by UDP-glucose 4-epimerase: Nther_1573, Nther_2382.
* D-Glucose 1-phosphate => ADP-glucose. ATP + D-Glucose 1-phosphate <=> Diphosphate + ADP-glucose (R00948, EC 2.7.7.27). Catalysed by glucose-1-phosphate adenylyltransferase: Nther_0560, Nther_0561.
* alpha-D-Glucose 6-phosphate <=> D-Fructose 6-phosphate (R13199, EC 5.3.1.9). Catalysed by glucose-6-phosphate isomerase: Nther_2003.

Modules complete in this genome
* UDP-GlcNAc biosynthesis, prokaryotes, Fru-6P => UDP-GlcNAc (M00909)
* UDP-MurNAc biosynthesis, Fru-6P => UDP-MurNAc (M00995)
* UDP-ManNAcA biosynthesis, UDP-GlcNAc => UDP-ManNAcA (M01014)
